One subsystem of AGORA2 Bacteroides sp 4 3 47FAA, a genome-scale metabolic model of Bacteroides sp 4 3 47FAA, version 2.01: 524 reactions (part 3 of 3).

reaction | equation | compartment | EC | gene rule | PMID
Ammonium diffusion extracellular to periplasm | Ammonium [extracellular space] <=> Ammonium [periplasm] | several | - | - | -
Nisoldipine (M5) Glucuronide diffusion extracellular to periplasm | Nisoldipine (M5) Glucuronide [extracellular space] <=> Nisoldipine (M5) Glucuronide [periplasm] | several | - | - | -
Nisoldipine (M5) diffusion extracellular to periplasm | Nisoldipine (M5) [extracellular space] <=> Nisoldipine (M5) [periplasm] | several | - | - | -
Norverapamil Glucuronide diffusion extracellular to periplasm | Norverapamil Glucuronide [extracellular space] <=> Norverapamil Glucuronide [periplasm] | several | - | - | -
Norverapamil diffusion extracellular to periplasm | Norverapamil [extracellular space] <=> Norverapamil [periplasm] | several | - | - | -
Nitrazepam, Benzalin, Neozepam diffusion extracellular to periplasm | Nitrazepam, Benzalin, Neozepam [extracellular space] <=> Nitrazepam, Benzalin, Neozepam [periplasm] | several | - | - | -
Nitrazepam transport, reversible, hypothetical reaction, periplasmatic | Nitrazepam, Benzalin, Neozepam [periplasm] <=> Nitrazepam, Benzalin, Neozepam [cytosol] | several | - | - | -
N-Hydroxylated Phenacetin Glucuronide diffusion extracellular to periplasm | N-Hydroxylated Phenacetin Glucuronide [extracellular space] <=> N-Hydroxylated Phenacetin Glucuronide [periplasm] | several | - | - | -
N-Hydroxylated Phenacetin diffusion extracellular to periplasm | N-Hydroxylated Phenacetin [extracellular space] <=> N-Hydroxylated Phenacetin [periplasm] | several | - | - | -
O2 diffusion extracellular to periplasm | O2 [extracellular space] <=> O2 [periplasm] | several | - | - | -
O2 Transport (Diffusion), periplasmatic | O2 [periplasm] <=> O2 [cytosol] | several | - | - | -
O-Desmethylepigalantamine Glucuronide diffusion extracellular to periplasm | O-Desmethylepigalantamine Glucuronide [extracellular space] <=> O-Desmethylepigalantamine Glucuronide [periplasm] | several | - | - | -
O-Desmethylepigalantamine diffusion extracellular to periplasm | O-Desmethylepigalantamine [extracellular space] <=> O-Desmethylepigalantamine [periplasm] | several | - | - | -
O-Desmethylgalantamine Glucuronide diffusion extracellular to periplasm | O-Desmethylgalantamine Glucuronide [extracellular space] <=> O-Desmethylgalantamine Glucuronide [periplasm] | several | - | - | -
O-Desmethylgalantamine diffusion extracellular to periplasm | O-Desmethylgalantamine [extracellular space] <=> O-Desmethylgalantamine [periplasm] | several | - | - | -
Etravarine Monohydroxylated Glucuronide (M7) diffusion extracellular to periplasm | Etravarine Monohydroxylated Glucuronide (M7) [extracellular space] <=> Etravarine Monohydroxylated Glucuronide (M7) [periplasm] | several | - | - | -
Etravarine Monohydroxylated (M1, M2, M3) diffusion extracellular to periplasm | Etravarine Monohydroxylated (M1, M2, M3) [extracellular space] <=> Etravarine Monohydroxylated (M1, M2, M3) [periplasm] | several | - | - | -
Phenobarbital O-Glucuronide diffusion extracellular to periplasm | Phenobarbital O-Glucuronide [extracellular space] <=> Phenobarbital O-Glucuronide [periplasm] | several | - | - | -
P-Hydroxyphenobarbital diffusion extracellular to periplasm | P-Hydroxyphenobarbital [extracellular space] <=> P-Hydroxyphenobarbital [periplasm] | several | - | - | -
Lead diffusion extracellular to periplasm | Lead [extracellular space] <=> Lead [periplasm] | several | - | - | -
Lead (Pb+2) ABC transporter, periplasmatic | ATP [cytosol] + H2O [cytosol] + Lead [cytosol] => ADP [cytosol] + H+ [cytosol] + Lead [periplasm] + phosphate [cytosol] | several | - | - | -
p-Cresol diffusion extracellular to periplasm | p-Cresol [extracellular space] <=> p-Cresol [periplasm] | several | - | - | -
p-cresol transport via proton symport, periplasmatic | H+ [periplasm] + p-Cresol [periplasm] <=> H+ [cytosol] + p-Cresol [cytosol] | several | - | - | -
3-(3-Hydroxyphenyl)Propionate Glucuronide diffusion extracellular to periplasm | 3-(3-Hydroxyphenyl)Propionate Glucuronide [extracellular space] <=> 3-(3-Hydroxyphenyl)Propionate Glucuronide [periplasm] | several | - | - | -
p-hydroxyphenylpropionic acid diffusion extracellular to periplasm | p-hydroxyphenylpropionic acid [extracellular space] <=> p-hydroxyphenylpropionic acid [periplasm] | several | - | - | -
Phenacetin Glucuronide diffusion extracellular to periplasm | Phenacetin Glucuronide [extracellular space] <=> Phenacetin Glucuronide [periplasm] | several | - | - | -
Pimelate diffusion extracellular to periplasm | Pimelate [extracellular space] <=> Pimelate [periplasm] | several | - | - | -
pimelate transport via diffusion, reversible, periplasmatic | Pimelate [periplasm] <=> Pimelate [cytosol] | several | - | - | -
phosphate transport via ABC system, periplasmatic | ATP [cytosol] + H2O [cytosol] + phosphate [periplasm] => ADP [cytosol] + H+ [cytosol] + 2 phosphate [cytosol] | several | - | - | -
PIt6b irreversible, periplasmatic | H+ [periplasm] + phosphate [periplasm] => H+ [cytosol] + phosphate [cytosol] | several | - | - | -
PIt7ir, periplasmatic | 3 Sodium [periplasm] + phosphate [periplasm] => 3 Sodium [cytosol] + phosphate [cytosol] | several | - | - | -
hydrogenphosphate diffusion extracellular to periplasm | phosphate [extracellular space] <=> phosphate [periplasm] | several | - | - | -
Propionate transport via proton symport reversible, periplasmatic | H+ [cytosol] + Propionate [cytosol] <=> H+ [periplasm] + Propionate [periplasm] | several | - | - | -
propionate diffusion extracellular to periplasm | Propionate [extracellular space] <=> Propionate [periplasm] | several | - | - | -
Diphosphate export via proton symport, periplasmatic | H+ [cytosol] + Diphosphate [cytosol] => H+ [periplasm] + Diphosphate [periplasm] | several | - | - | -
Diphosphate diffusion extracellular to periplasm | Diphosphate [extracellular space] <=> Diphosphate [periplasm] | several | - | - | -
Probenecid Acyl Beta-D-Glucuronide diffusion extracellular to periplasm | Probenecid Acyl Beta-D-Glucuronide [extracellular space] <=> Probenecid Acyl Beta-D-Glucuronide [periplasm] | several | - | - | -
Probenecid diffusion extracellular to periplasm | Probenecid [extracellular space] <=> Probenecid [periplasm] | several | - | - | -
Prontosil Glucuronide diffusion extracellular to periplasm | Prontosil Glucuronide [extracellular space] <=> Prontosil Glucuronide [periplasm] | several | - | - | -
Prontosil diffusion extracellular to periplasm | Prontosil [extracellular space] <=> Prontosil [periplasm] | several | - | - | -
Propranolol Glucuronide diffusion extracellular to periplasm | Propranolol Glucuronide [extracellular space] <=> Propranolol Glucuronide [periplasm] | several | - | - | -
Propranolol diffusion extracellular to periplasm | Propranolol [extracellular space] <=> Propranolol [periplasm] | several | - | - | -
L-proline diffusion extracellular to periplasm | L-proline [extracellular space] <=> L-proline [periplasm] | several | - | - | -
L-proline transport via ABC system, periplasmatic | ATP [cytosol] + H2O [cytosol] + L-proline [periplasm] => ADP [cytosol] + H+ [cytosol] + phosphate [cytosol] + L-proline [cytosol] | several | - | - | -
Paroxetine Mii Glucuronide diffusion extracellular to periplasm | Paroxetine Mii Glucuronide [extracellular space] <=> Paroxetine Mii Glucuronide [periplasm] | several | - | - | -
Paroxetine Mii diffusion extracellular to periplasm | Paroxetine Mii [extracellular space] <=> Paroxetine Mii [periplasm] | several | - | - | -
Paroxetine Mi Glucuronide diffusion extracellular to periplasm | Paroxetine Mi Glucuronide [extracellular space] <=> Paroxetine Mi Glucuronide [periplasm] | several | - | - | -
Paroxetine Mi diffusion extracellular to periplasm | Paroxetine Mi [extracellular space] <=> Paroxetine Mi [periplasm] | several | - | - | -
Putrescine diffusion extracellular to periplasm | Putrescine [extracellular space] <=> Putrescine [periplasm] | several | - | - | -
Putrescine-ABC transport, periplasmatic | ATP [cytosol] + H2O [cytosol] + Putrescine [periplasm] => ADP [cytosol] + H+ [cytosol] + phosphate [cytosol] + Putrescine [cytosol] | several | 3.6.3.31 | - | -
pitavastatin-glucuronide diffusion extracellular to periplasm | pitavastatin-glucuronide [extracellular space] <=> pitavastatin-glucuronide [periplasm] | several | - | - | -
pitavastatin diffusion extracellular to periplasm | pitavastatin [extracellular space] <=> pitavastatin [periplasm] | several | - | - | -
pravastatin glucuronide diffusion extracellular to periplasm | pravastatin glucuronide [extracellular space] <=> pravastatin glucuronide [periplasm] | several | - | - | -
pravastatin diffusion extracellular to periplasm | pravastatin [extracellular space] <=> pravastatin [periplasm] | several | - | - | -
Pyridoxamine diffusion extracellular to periplasm | Pyridoxamine [extracellular space] <=> Pyridoxamine [periplasm] | several | - | - | -
Transport of Pyridoxamine via Diffusion, periplasmatic | Pyridoxamine [periplasm] <=> Pyridoxamine [cytosol] | several | - | - | -
Pyridoxine diffusion extracellular to periplasm | Pyridoxine [extracellular space] <=> Pyridoxine [periplasm] | several | - | - | -
Transport of Pyridoxine via Diffusion, periplasmatic | Pyridoxine [periplasm] <=> Pyridoxine [cytosol] | several | - | - | -
Pyridoxal diffusion extracellular to periplasm | Pyridoxal [extracellular space] <=> Pyridoxal [periplasm] | several | - | - | -
Transport of Pyridoxal , periplasmatic | Pyridoxal [periplasm] <=> Pyridoxal [cytosol] | several | - | - | -
Lactam N-Glucuronide Of R406 diffusion extracellular to periplasm | Lactam N-Glucuronide Of R406 [extracellular space] <=> Lactam N-Glucuronide Of R406 [periplasm] | several | - | - | -
R406 diffusion extracellular to periplasm | R406 [extracellular space] <=> R406 [periplasm] | several | - | - | -
Glucuronide R529 diffusion extracellular to periplasm | Glucuronide R529 [extracellular space] <=> Glucuronide R529 [periplasm] | several | - | - | -
R529 diffusion extracellular to periplasm | R529 [extracellular space] <=> R529 [periplasm] | several | - | - | -
R788 (Fostamatinib) diffusion extracellular to periplasm | R788 (Fostamatinib) [extracellular space] <=> R788 (Fostamatinib) [periplasm] | several | - | - | -
regorafenib-N-?î?Ö-glucuronide diffusion extracellular to periplasm | regorafenib-N-ß-glucuronide [extracellular space] <=> regorafenib-N-ß-glucuronide [periplasm] | several | - | - | -
Regorafenib diffusion extracellular to periplasm | Regorafenib [extracellular space] <=> Regorafenib [periplasm] | several | - | - | -
Repaglinide Acyl-Beta-D-Glucuronide diffusion extracellular to periplasm | Repaglinide Acyl-Beta-D-Glucuronide [extracellular space] <=> Repaglinide Acyl-Beta-D-Glucuronide [periplasm] | several | - | - | -
Repaglinide diffusion extracellular to periplasm | Repaglinide [extracellular space] <=> Repaglinide [periplasm] | several | - | - | -
D-ribose diffusion extracellular to periplasm | D-ribose [extracellular space] <=> D-ribose [periplasm] | several | - | - | -
D-ribose transport via ABC system, periplasmatic | ATP [cytosol] + H2O [cytosol] + D-ribose [periplasm] => ADP [cytosol] + H+ [cytosol] + phosphate [cytosol] + D-ribose [cytosol] | several | 3.6.3.17 | - | -
D-ribose transport out via ABC system, periplasmatic | ATP [cytosol] + H2O [cytosol] + D-ribose [cytosol] => ADP [cytosol] + H+ [cytosol] + phosphate [cytosol] + D-ribose [periplasm] | several | - | - | -
L-Rhamnose diffusion extracellular to periplasm | L-Rhamnose [extracellular space] <=> L-Rhamnose [periplasm] | several | - | - | -
L-rhamnose transport via proton symport, periplasmatic | H+ [periplasm] + L-Rhamnose [periplasm] <=> H+ [cytosol] + L-Rhamnose [cytosol] | several | - | - | -
SKF 104557 Carbamyl Glucuronide diffusion extracellular to periplasm | SKF 104557 Carbamyl Glucuronide [extracellular space] <=> SKF 104557 Carbamyl Glucuronide [periplasm] | several | - | - | -
SKF 104557  (N-Despropyl Ropinirole) diffusion extracellular to periplasm | SKF 104557 (N-Despropyl Ropinirole) [extracellular space] <=> SKF 104557 (N-Despropyl Ropinirole) [periplasm] | several | - | - | -
SKF 96990 Glucuronide diffusion extracellular to periplasm | SKF 96990 Glucuronide [extracellular space] <=> SKF 96990 Glucuronide [periplasm] | several | - | - | -
SKF 96990 diffusion extracellular to periplasm | SKF 96990 [extracellular space] <=> SKF 96990 [periplasm] | several | - | - | -
SKF 89124 Glucuronide diffusion extracellular to periplasm | SKF 89124 Glucuronide [extracellular space] <=> SKF 89124 Glucuronide [periplasm] | several | - | - | -
Hydroxy Ropinirole diffusion extracellular to periplasm | Hydroxy Ropinirole [extracellular space] <=> Hydroxy Ropinirole [periplasm] | several | - | - | -
rosuvastatin-glucuronide diffusion extracellular to periplasm | rosuvastatin-glucuronide [extracellular space] <=> rosuvastatin-glucuronide [periplasm] | several | - | - | -
rosuvastatin diffusion extracellular to periplasm | rosuvastatin [extracellular space] <=> rosuvastatin [periplasm] | several | - | - | -
R-6-Hydroxywarfarin Glucuronate diffusion extracellular to periplasm | R-6-Hydroxywarfarin Glucuronate [extracellular space] <=> R-6-Hydroxywarfarin Glucuronate [periplasm] | several | - | - | -
R-6-Hydroxywarfarin diffusion extracellular to periplasm | R-6-Hydroxywarfarin [extracellular space] <=> R-6-Hydroxywarfarin [periplasm] | several | - | - | -
R-7-Hydroxy Warfarin Glucuronate diffusion extracellular to periplasm | R-7-Hydroxy Warfarin Glucuronate [extracellular space] <=> R-7-Hydroxy Warfarin Glucuronate [periplasm] | several | - | - | -
R-7-Hydroxywarfarin diffusion extracellular to periplasm | R-7-Hydroxywarfarin [extracellular space] <=> R-7-Hydroxywarfarin [periplasm] | several | - | - | -
R-8-Hydroxywarfarin Glucuronate diffusion extracellular to periplasm | R-8-Hydroxywarfarin Glucuronate [extracellular space] <=> R-8-Hydroxywarfarin Glucuronate [periplasm] | several | - | - | -
R-8-Hydroxywarfarin diffusion extracellular to periplasm | R-8-Hydroxywarfarin [extracellular space] <=> R-8-Hydroxywarfarin [periplasm] | several | - | - | -
Sb-611855 (Intermediate Of M3) diffusion extracellular to periplasm | Sb-611855 (Intermediate Of M3) [extracellular space] <=> Sb-611855 (Intermediate Of M3) [periplasm] | several | - | - | -
Sb_Y (Intermediate Of M4) diffusion extracellular to periplasm | Sb_Y (Intermediate Of M4) [extracellular space] <=> Sb_Y (Intermediate Of M4) [periplasm] | several | - | - | -
SCH 488128 diffusion extracellular to periplasm | SCH 488128 [extracellular space] <=> SCH 488128 [periplasm] | several | - | - | -
SCH 57871 Glucuronide diffusion extracellular to periplasm | SCH 57871 Glucuronide [extracellular space] <=> SCH 57871 Glucuronide [periplasm] | several | - | - | -
SCH 57871 diffusion extracellular to periplasm | SCH 57871 [extracellular space] <=> SCH 57871 [periplasm] | several | - | - | -
Nw 1689 Acyl Glucuronide diffusion extracellular to periplasm | Nw 1689 Acyl Glucuronide [extracellular space] <=> Nw 1689 Acyl Glucuronide [periplasm] | several | - | - | -
Nw 1689 (N-Dealkylated Safinamide) diffusion extracellular to periplasm | Nw 1689 (N-Dealkylated Safinamide) [extracellular space] <=> Nw 1689 (N-Dealkylated Safinamide) [periplasm] | several | - | - | -
Sulfathiazole Glucuronide diffusion extracellular to periplasm | Sulfathiazole Glucuronide [extracellular space] <=> Sulfathiazole Glucuronide [periplasm] | several | - | - | -
Sulfathiazole diffusion extracellular to periplasm | Sulfathiazole [extracellular space] <=> Sulfathiazole [periplasm] | several | - | - | -
simvastatin-acyl-glucuronide diffusion extracellular to periplasm | simvastatin-acyl-glucuronide [extracellular space] <=> simvastatin-acyl-glucuronide [periplasm] | several | - | - | -
2-Sulfamoylacetylphenol Glucuronide diffusion extracellular to periplasm | 2-Sulfamoylacetylphenol Glucuronide [extracellular space] <=> 2-Sulfamoylacetylphenol Glucuronide [periplasm] | several | - | - | -
2-Sulfamoylacetylphenol diffusion extracellular to periplasm | 2-Sulfamoylacetylphenol [extracellular space] <=> 2-Sulfamoylacetylphenol [periplasm] | several | - | - | -
simvastatin dihydroxy acid form diffusion extracellular to periplasm | simvastatin dihydroxy acid form [extracellular space] <=> simvastatin dihydroxy acid form [periplasm] | several | - | - | -
SN38 glucuronide diffusion extracellular to periplasm | SN38 glucuronide [extracellular space] <=> SN38 glucuronide [periplasm] | several | - | - | -
SN-38 diffusion extracellular to periplasm | SN-38 [extracellular space] <=> SN-38 [periplasm] | several | - | - | -
sulfate diffusion extracellular to periplasm | sulfate [extracellular space] <=> sulfate [periplasm] | several | - | - | -
sulfate transport in via proton symport, periplasmatic | H+ [periplasm] + sulfate [periplasm] <=> H+ [cytosol] + sulfate [cytosol] | several | - | - | -
Spermidine diffusion extracellular to periplasm | Spermidine [extracellular space] <=> Spermidine [periplasm] | several | - | - | -
spermidine transport via ABC system, periplasmatic | ATP [cytosol] + H2O [cytosol] + Spermidine [periplasm] => ADP [cytosol] + H+ [cytosol] + phosphate [cytosol] + Spermidine [cytosol] | several | 3.6.3.31 | - | -
Sulfinpyrazone Glucuronide diffusion extracellular to periplasm | Sulfinpyrazone Glucuronide [extracellular space] <=> Sulfinpyrazone Glucuronide [periplasm] | several | - | - | -
Sulfinpyrazone Sulfone Glucuronide diffusion extracellular to periplasm | Sulfinpyrazone Sulfone Glucuronide [extracellular space] <=> Sulfinpyrazone Sulfone Glucuronide [periplasm] | several | - | - | -
Sulfinpyrazone Sulfone diffusion extracellular to periplasm | Sulfinpyrazone Sulfone [extracellular space] <=> Sulfinpyrazone Sulfone [periplasm] | several | - | - | -
Sulfinpyrazone diffusion extracellular to periplasm | Sulfinpyrazone [extracellular space] <=> Sulfinpyrazone [periplasm] | several | - | - | -
Sorivudine diffusion extracellular to periplasm | Sorivudine [extracellular space] <=> Sorivudine [periplasm] | several | - | - | -
Sorivudine transport in via proton symport, periplasmatic | H+ [periplasm] + Sorivudine [periplasm] => H+ [cytosol] + Sorivudine [cytosol] | several | - | - | -
Sitagliptin M3 (Ether Glucuronide Conjugate Of A Hydroxylated Derivative) diffusion extracellular to periplasm | Sitagliptin M3 (Ether Glucuronide Conjugate Of A Hydroxylated Derivative) [extracellular space] <=> Sitagliptin M3 (Ether Glucuronide Conjugate Of A Hydroxylated Derivative) [periplasm] | several | - | - | -
Sitagliptin M4 (N-Carbomyl Glucuronide Conjugate) diffusion extracellular to periplasm | Sitagliptin M4 (N-Carbomyl Glucuronide Conjugate) [extracellular space] <=> Sitagliptin M4 (N-Carbomyl Glucuronide Conjugate) [periplasm] | several | - | - | -
Sitagliptin diffusion extracellular to periplasm | Sitagliptin [extracellular space] <=> Sitagliptin [periplasm] | several | - | - | -
Stachyose diffusion extracellular to periplasm | Stachyose [extracellular space] <=> Stachyose [periplasm] | several | - | - | -
stachyose transport via ABC system (import), periplasmatic | ATP [cytosol] + H2O [cytosol] + Stachyose [periplasm] => ADP [cytosol] + H+ [cytosol] + phosphate [cytosol] + Stachyose [cytosol] | several | - | - | -
Succinate diffusion extracellular to periplasm | Succinate [extracellular space] <=> Succinate [periplasm] | several | - | - | -
succinate transport via proton symport, periplasmatic | H+ [periplasm] + Succinate [periplasm] <=> H+ [cytosol] + Succinate [cytosol] | several | - | - | -
S-4-Hydroxywarfarin Glucuronate diffusion extracellular to periplasm | S-4-Hydroxywarfarin Glucuronate [extracellular space] <=> S-4-Hydroxywarfarin Glucuronate [periplasm] | several | - | - | -
S-4-Hydroxywarfarin diffusion extracellular to periplasm | S-4-Hydroxywarfarin [extracellular space] <=> S-4-Hydroxywarfarin [periplasm] | several | - | - | -
S-6-Hydroxywarfarin Glucuronate diffusion extracellular to periplasm | S-6-Hydroxywarfarin Glucuronate [extracellular space] <=> S-6-Hydroxywarfarin Glucuronate [periplasm] | several | - | - | -
S-6-Hydroxywarfarin diffusion extracellular to periplasm | S-6-Hydroxywarfarin [extracellular space] <=> S-6-Hydroxywarfarin [periplasm] | several | - | - | -
N-(2-Methyl-3-Chlorophenyl)-Anthranilic Acid diffusion extracellular to periplasm | N-(2-Methyl-3-Chlorophenyl)-Anthranilic Acid [extracellular space] <=> N-(2-Methyl-3-Chlorophenyl)-Anthranilic Acid [periplasm] | several | - | - | -
Taurine diffusion extracellular to periplasm | Taurine [extracellular space] <=> Taurine [periplasm] | several | - | - | -
Taurocholate diffusion extracellular to periplasm | taurocholate [extracellular space] <=> taurocholate [periplasm] | several | - | - | -
taurochenodeoxycholate diffusion extracellular to periplasm | taurochenodeoxycholate [extracellular space] <=> taurochenodeoxycholate [periplasm] | several | - | - | -
Troglitazone Glucuronide diffusion extracellular to periplasm | Troglitazone Glucuronide [extracellular space] <=> Troglitazone Glucuronide [periplasm] | several | - | - | -
Troglitazone diffusion extracellular to periplasm | Troglitazone [extracellular space] <=> Troglitazone [periplasm] | several | - | - | -
thiomethyl-sulphoxide-conjugate-acetaminophen diffusion extracellular to periplasm | thiomethyl-sulphoxide-conjugate-acetaminophen [extracellular space] <=> thiomethyl-sulphoxide-conjugate-acetaminophen [periplasm] | several | - | - | -
Thymidine diffusion extracellular to periplasm | Thymidine [extracellular space] <=> Thymidine [periplasm] | several | - | - | -
Thymidine Transport in via Proton Symport Reversible, periplasmatic | H+ [periplasm] + Thymidine [periplasm] <=> H+ [cytosol] + Thymidine [cytosol] | several | - | - | -
Tolfenamic Acid 1A diffusion extracellular to periplasm | Tolfenamic Acid 1A [extracellular space] <=> Tolfenamic Acid 1A [periplasm] | several | - | - | -
Tolfenamic Acid 1B diffusion extracellular to periplasm | Tolfenamic Acid 1B [extracellular space] <=> Tolfenamic Acid 1B [periplasm] | several | - | - | -
Tolfenamic Acid 1X diffusion extracellular to periplasm | Tolfenamic Acid 1X [extracellular space] <=> Tolfenamic Acid 1X [periplasm] | several | - | - | -
Tolfenamic Acid 2A diffusion extracellular to periplasm | Tolfenamic Acid 2A [extracellular space] <=> Tolfenamic Acid 2A [periplasm] | several | - | - | -
Tolfenamic Acid 2 diffusion extracellular to periplasm | Tolfenamic Acid 2 [extracellular space] <=> Tolfenamic Acid 2 [periplasm] | several | - | - | -
Tolfenamic Acid 3 diffusion extracellular to periplasm | Tolfenamic Acid 3 [extracellular space] <=> Tolfenamic Acid 3 [periplasm] | several | - | - | -
Tolfenamic Acid 4 diffusion extracellular to periplasm | Tolfenamic Acid 4 [extracellular space] <=> Tolfenamic Acid 4 [periplasm] | several | - | - | -
N-(2-Hydroxymethyl-3-Chlorophenyl)-Anthranilic Acid  diffusion extracellular to periplasm | N-(2-Hydroxymethyl-3-Chlorophenyl)-Anthranilic Acid [extracellular space] <=> N-(2-Hydroxymethyl-3-Chlorophenyl)-Anthranilic Acid [periplasm] | several | - | - | -
N-(2-Hydroxymethyl-3-Chloro-4-Hydroxyphenyl)-Anthranilic Acid  diffusion extracellular to periplasm | N-(2-Hydroxymethyl-3-Chloro-4-Hydroxyphenyl)-Anthranilic Acid [extracellular space] <=> N-(2-Hydroxymethyl-3-Chloro-4-Hydroxyphenyl)-Anthranilic Acid [periplasm] | several | - | - | -
N-(2-Formyl-3-Chlorophenyl) Anthranilic Acid  diffusion extracellular to periplasm | N-(2-Formyl-3-Chlorophenyl) Anthranilic Acid [extracellular space] <=> N-(2-Formyl-3-Chlorophenyl) Anthranilic Acid [periplasm] | several | - | - | -
Tolfenamic Acid M4A diffusion extracellular to periplasm | Tolfenamic Acid M4A [extracellular space] <=> Tolfenamic Acid M4A [periplasm] | several | - | - | -
N-(2-Methyl-3- Chloro-4-Hydroxyphenyl)-Anthranilic Acid  diffusion extracellular to periplasm | N-(2-Methyl-3- Chloro-4-Hydroxyphenyl)-Anthranilic Acid [extracellular space] <=> N-(2-Methyl-3- Chloro-4-Hydroxyphenyl)-Anthranilic Acid [periplasm] | several | - | - | -
Tolfenamic Acid M5A diffusion extracellular to periplasm | Tolfenamic Acid M5A [extracellular space] <=> Tolfenamic Acid M5A [periplasm] | several | - | - | -
Tolfenamic Acid M5B diffusion extracellular to periplasm | Tolfenamic Acid M5B [extracellular space] <=> Tolfenamic Acid M5B [periplasm] | several | - | - | -
N-(2-Methyl-3-Chloro-5-Hydroxyphenyl)-Anthranilic Acid  diffusion extracellular to periplasm | N-(2-Methyl-3-Chloro-5-Hydroxyphenyl)-Anthranilic Acid [extracellular space] <=> N-(2-Methyl-3-Chloro-5-Hydroxyphenyl)-Anthranilic Acid [periplasm] | several | - | - | -
N-(2-Carboxy-3-Chlorophenyl)-Anthranilic Acid  diffusion extracellular to periplasm | N-(2-Carboxy-3-Chlorophenyl)-Anthranilic Acid [extracellular space] <=> N-(2-Carboxy-3-Chlorophenyl)-Anthranilic Acid [periplasm] | several | - | - | -
N-(2-Methyl-3-Chloro-4-Metoxyphenyl)-Anthranilic Acid  diffusion extracellular to periplasm | N-(2-Methyl-3-Chloro-4-Metoxyphenyl)-Anthranilic Acid [extracellular space] <=> N-(2-Methyl-3-Chloro-4-Metoxyphenyl)-Anthranilic Acid [periplasm] | several | - | - | -
Tolfenamic Acid diffusion extracellular to periplasm | Tolfenamic Acid [extracellular space] <=> Tolfenamic Acid [periplasm] | several | - | - | -
Telmisartan Glucuronide diffusion extracellular to periplasm | Telmisartan Glucuronide [extracellular space] <=> Telmisartan Glucuronide [periplasm] | several | - | - | -
Telmisartan diffusion extracellular to periplasm | Telmisartan [extracellular space] <=> Telmisartan [periplasm] | several | - | - | -
thiomethyl-conjugate-acetaminophen diffusion extracellular to periplasm | thiomethyl-conjugate-acetaminophen [extracellular space] <=> thiomethyl-conjugate-acetaminophen [periplasm] | several | - | - | -
Tolcapone N-Acetyl Amino Glucuronide diffusion extracellular to periplasm | Tolcapone N-Acetyl Amino Glucuronide [extracellular space] <=> Tolcapone N-Acetyl Amino Glucuronide [periplasm] | several | - | - | -
Tolcapone N-Acetyl Amino Metabolite diffusion extracellular to periplasm | Tolcapone N-Acetyl Amino Metabolite [extracellular space] <=> Tolcapone N-Acetyl Amino Metabolite [periplasm] | several | - | - | -
Tolcapone Amine Glucuronide diffusion extracellular to periplasm | Tolcapone Amine Glucuronide [extracellular space] <=> Tolcapone Amine Glucuronide [periplasm] | several | - | - | -
Tolcapone Amine Derivative diffusion extracellular to periplasm | Tolcapone Amine Derivative [extracellular space] <=> Tolcapone Amine Derivative [periplasm] | several | - | - | -
Tolcapone 3-Beta-D-Glucuronide diffusion extracellular to periplasm | Tolcapone 3-Beta-D-Glucuronide [extracellular space] <=> Tolcapone 3-Beta-D-Glucuronide [periplasm] | several | - | - | -
Tolcapone?Ñ?è diffusion extracellular to periplasm | Tolcapone [extracellular space] <=> Tolcapone [periplasm] | several | - | - | -
Tempol Hydroxylamine diffusion extracellular to periplasm | Tempol Hydroxylamine [extracellular space] <=> Tempol Hydroxylamine [periplasm] | several | - | - | -
Tempol 1-O-Glucuronide And 4-O-Glucoside diffusion extracellular to periplasm | Tempol 1-O-Glucuronide And 4-O-Glucoside [extracellular space] <=> Tempol 1-O-Glucuronide And 4-O-Glucoside [periplasm] | several | - | - | -
Tempol 4-O-Glucuronide diffusion extracellular to periplasm | Tempol 4-O-Glucuronide [extracellular space] <=> Tempol 4-O-Glucuronide [periplasm] | several | - | - | -
Tempol 4-O-Glucoside diffusion extracellular to periplasm | Tempol 4-O-Glucoside [extracellular space] <=> Tempol 4-O-Glucoside [periplasm] | several | - | - | -
thiomethyl-sulphoxide-acetaminophen-glucuronide diffusion extracellular to periplasm | thiomethyl-sulphoxide-acetaminophen-glucuronide [extracellular space] <=> thiomethyl-sulphoxide-acetaminophen-glucuronide [periplasm] | several | - | - | -
Uridine diffusion extracellular to periplasm | Uridine [extracellular space] <=> Uridine [periplasm] | several | - | - | -
Uridine Transport in via Proton Symport Reversible, periplasmatic | H+ [periplasm] + Uridine [periplasm] <=> H+ [cytosol] + Uridine [cytosol] | several | - | - | -
L-valine diffusion extracellular to periplasm | L-valine [extracellular space] <=> L-valine [periplasm] | several | - | - | -
L-valine reversible transport via proton symport, periplasmatic | H+ [periplasm] + L-valine [periplasm] <=> H+ [cytosol] + L-valine [cytosol] | several | - | - | -
Xanthine diffusion extracellular to periplasm | Xanthine [extracellular space] <=> Xanthine [periplasm] | several | - | - | -
xanthine transport in via proton symport, periplasmatic | H+ [periplasm] + Xanthine [periplasm] => H+ [cytosol] + Xanthine [cytosol] | several | - | - | -
aldehydo-D-xylose diffusion extracellular to periplasm | aldehydo-D-xylose [extracellular space] <=> aldehydo-D-xylose [periplasm] | several | - | - | -
D-Xylose Reversible Transport, periplasmatic | aldehydo-D-xylose [periplasm] <=> aldehydo-D-xylose [cytosol] | several | - | - | -
Zinc diffusion extracellular to periplasm | Zinc [extracellular space] <=> Zinc [periplasm] | several | - | - | -
zinc transport via ABC system, periplasmatic | ATP [cytosol] + H2O [cytosol] + Zinc [periplasm] => ADP [cytosol] + H+ [cytosol] + phosphate [cytosol] + Zinc [cytosol] | several | 3.6.3.5 | - | -

Subsystem: Transport, periplasmatic